Inorganic Ion Transport and Metabolism in an organism or community that the file does not name
Subsystem of iMsOB3b (ensakz/gem_methylosinus_trichosporium), a genome-scale metabolic model of an organism or community that the file does not name. It holds 15 reactions and 32 genes.
The model file names no subsystems; reactions are grouped by the subsystem or pathway that their identifiers have in BiGG, VMH, KEGG or MetaCyc, so a group may be only a fragment of its pathway.

1. sulfate ABC transporter (SULabcpp), EC 3.6.3.25
   ATP [cytoplasm] + H2O [cytoplasm] + SO42 [periplasm] → ADP [cytoplasm] + H [cytoplasm] + phosphate [cytoplasm] + SO42 [cytoplasm]
   Genes: META1_0390 and CQW49_RS18540 [CQW49_18480] and CQW49_RS18545 [CQW49_18485] and CQW49_RS18530 [CQW49_18470] and CQW49_RS18535 [CQW49_18475]

2. molybdate ABC transporter (MOBDabcpp), EC 3.6.3.29
   ATP [cytoplasm] + H2O [cytoplasm] + molybdate [periplasm] → ADP [cytoplasm] + H [cytoplasm] + molybdate [cytoplasm] + phosphate [cytoplasm]
   Genes: CQW49_RS16830 [CQW49_16790] and CQW49_RS10700 [CQW49_10670] and CQW49_RS16835 [CQW49_16795]

3. Cobalt transporter  periplasm to cytoplasm (COBALT2tpp)
   Co2 [periplasm] → Co2 [cytoplasm]
   Genes: META1_1333 and META1_1332

4. copper exporting ATPase (CU2abcpp), EC 3.6.3, 3.6.3.4
   ATP [cytoplasm] + Cu2 [cytoplasm] + H2O [cytoplasm] → ADP [cytoplasm] + Cu2 [periplasm] + H [cytoplasm] + phosphate [cytoplasm]
   Genes: CQW49_RS04965 [CQW49_04960]

5. PiT phosphate transporter (PIt2rpp)
   H [periplasm] + phosphate [periplasm] → H [cytoplasm] + phosphate [cytoplasm]
   Genes: CQW49_RS10920 [CQW49_10890]

6. magnesium ABC transporter (MG2uabcpp), EC 3.6.3.2
   ATP [cytoplasm] + H2O [cytoplasm] + Mg2 [periplasm] → ADP [cytoplasm] + H [cytoplasm] + Mg2 [cytoplasm] + phosphate [cytoplasm]
   Genes: CQW49_RS12780 [CQW49_12745] or CQW49_17395

7. NH3 transport  periplasm to cytoplasm (NH4tpp)
   H [periplasm] + NH3 [periplasm] → H [cytoplasm] + NH3 [cytoplasm]
   Genes: CQW49_RS04890 [CQW49_04880]

8. phosphate ABC transporter (PIuabcpp), EC 3.6.3.27
   ATP [cytoplasm] + H2O [cytoplasm] + phosphate [periplasm] → ADP [cytoplasm] + H [cytoplasm] + 2 phosphate [cytoplasm]
   Genes: CQW49_RS15980 [CQW49_15945] and CQW49_RS15965 [CQW49_15930] and CQW49_RS15970 [CQW49_15935] and CQW49_RS15975 [CQW49_15940]

9. iron proton symport (FE2t2pp)
   Fe2 [periplasm] + H [periplasm] → Fe2 [cytoplasm] + H [cytoplasm]
   Genes: CQW49_RS10890 [CQW49_10860] or CQW49_RS08315 [CQW49_08305]

10. iron ABC transporter (FE2abcpp)
   ATP [cytoplasm] + Fe2 [periplasm] + H2O [cytoplasm] → ADP [cytoplasm] + Fe2 [cytoplasm] + H [cytoplasm] + phosphate [cytoplasm]
   Genes: (CQW49_RS17895 [CQW49_17840] and CQW49_RS17915 [CQW49_17860] and CQW49_RS17890 [CQW49_17835]) or (CQW49_RS09690 [CQW49_09670] and CQW49_RS09685 [CQW49_09665] and CQW49_RS09680 [CQW49_09660])

11. O2 transport via diffusion  periplasm to cytoplasm (O2tpp)
   O2 [periplasm] ⇌ O2 [cytoplasm]

12. zinc ABC transporter (ZNabcpp), EC 3.6.3.5
   ATP [cytoplasm] + H2O [cytoplasm] + Zn2 [periplasm] → ADP [cytoplasm] + H [cytoplasm] + phosphate [cytoplasm] + Zn2 [cytoplasm]

13. Nitrate transport in via nitrite antiport (periplasm) (NO3t7pp)
   NO2 [cytoplasm] + NO3 [periplasm] ⇌ NO2 [periplasm] + NO3 [cytoplasm]
   Genes: MCA0594 [CQW49_19295]

14. potassium transporting ATPase (Kabcpp), EC 3.6.3.10, 3.6.3.12
   ATP [cytoplasm] + H2O [cytoplasm] + K [periplasm] → ADP [cytoplasm] + H [cytoplasm] + K [cytoplasm] + phosphate [cytoplasm]
   Genes: CQW49_RS10650 [CQW49_10620] and CQW49_RS10655 [CQW49_10625] and CQW49_RS10660 [CQW49_10630]

15. potassium proton antiporter (Kt3pp)
   H [periplasm] + K [cytoplasm] → H [cytoplasm] + K [periplasm]
   Genes: CQW49_RS09405 [CQW49_09385]

Genes: META1_0390, CQW49_RS18540, CQW49_RS18545, CQW49_RS18530, CQW49_RS18535, CQW49_RS16830, CQW49_RS10700, CQW49_RS16835, META1_1333, META1_1332, CQW49_RS04965, CQW49_RS10650, CQW49_RS10655, CQW49_RS10660, CQW49_RS10920, CQW49_RS12780, CQW49_17395, CQW49_RS04890, CQW49_RS15980, CQW49_RS15965, CQW49_RS15970, CQW49_RS15975, CQW49_RS10890, CQW49_RS08315, CQW49_RS17895, CQW49_RS17915, CQW49_RS17890, CQW49_RS09690, CQW49_RS09685, CQW49_RS09680, CQW49_RS09405, MCA0594